JB_bin_5_pep (JianfengLiu1/Biohydrogen_GEMs_iMeta): Transport
Organism: an organism or community that the file does not name
53 reactions and 19 genes.
The model file names no subsystems; reactions are grouped by the subsystem or pathway that their identifiers have in BiGG, VMH, KEGG or MetaCyc, so a group may be only a fragment of its pathway.

reaction | equation | compartment | EC | gene rule | PMID
Dipeptide transport via ABC system ala-gln | Ala-Gln [extracellular space] + ATP [cytosol] + H2O [cytosol] -> ADP [cytosol] + Ala-Gln [cytosol] + H+ [cytosol] + Phosphate [cytosol] | several | - | JB_bin_5_GM000976 | -
Dipeptide transport via ABC system ala-gly | L-alanylglycine [extracellular space] + ATP [cytosol] + H2O [cytosol] -> ADP [cytosol] + L-alanylglycine [cytosol] + H+ [cytosol] + Phosphate [cytosol] | several | - | JB_bin_5_GM000976 | -
Dipeptide transport via ABC system ala-his | Ala-His [extracellular space] + ATP [cytosol] + H2O [cytosol] -> ADP [cytosol] + Ala-His [cytosol] + H+ [cytosol] + Phosphate [cytosol] | several | - | JB_bin_5_GM000976 | -
Dipeptide transport via ABC system ala-leu | Ala-Leu [extracellular space] + ATP [cytosol] + H2O [cytosol] -> ADP [cytosol] + Ala-Leu [cytosol] + H+ [cytosol] + Phosphate [cytosol] | several | - | JB_bin_5_GM000976 | -
Dipeptide transport via ABC system ala-thr | Ala-L-Thr-L [extracellular space] + ATP [cytosol] + H2O [cytosol] -> ADP [cytosol] + Ala-L-Thr-L [cytosol] + H+ [cytosol] + Phosphate [cytosol] | several | - | JB_bin_5_GM000976 | -
AMP transport inout via proton symport | AMP [extracellular space] + H+ [extracellular space] -> AMP [cytosol] + H+ [cytosol] | several | - | - | -
L-arabinose transport via proton symport | L-Arabinose [extracellular space] + H+ [extracellular space] -> L-Arabinose [cytosol] + H+ [cytosol] | several | - | JB_bin_5_GM000560 | -
Cellobiose transport (transport mechanism unknown - evidence from biolog data) | Cellobiose [extracellular space] <-> Cellobiose [cytosol] | several | - | - | -
Methanethiol diffusion | Methanethiol [extracellular space] <-> Methanethiol [cytosol] | several | - | - | -
Citrulline reversible transport via proton symport | L-Citrulline [extracellular space] + H+ [extracellular space] -> L-Citrulline [cytosol] + H+ [cytosol] | several | - | - | -
COAt | CoA [extracellular space] <-> CoA [cytosol] | several | - | - | -
Cobalt (Co+2) transport via diffusion (extracellular to cytoplasm) | Co2+ [cytosol] <-> Co2+ [extracellular space] | several | - | JB_bin_5_GM000508 or JB_bin_5_GM000814 or JB_bin_5_GM000885 | -
Major Facilitator(MFS) TCDB:2.A.1.14.6 | Chloride [extracellular space] <-> Chloride [cytosol] | several | - | JB_bin_5_GM000631 | -
Copper transport via ABC system | ATP [cytosol] + Copper [extracellular space] + H2O [cytosol] -> ADP [cytosol] + Copper [cytosol] + H+ [cytosol] + Phosphate [cytosol] | several | 3.6.3.4 | - | -
Dipeptide transport via ABC system  ala asp | Ala L asp L [extracellular space] + ATP [cytosol] + H2O [cytosol] -> ADP [cytosol] + Ala L asp L [cytosol] + H+ [cytosol] + Phosphate [cytosol] | several | - | JB_bin_5_GM000976 | -
Dipeptide transport via ABC system  gly glu | ATP [cytosol] + Gly glu L [extracellular space] + H2O [cytosol] -> ADP [cytosol] + Gly glu L [cytosol] + H+ [cytosol] + Phosphate [cytosol] | several | - | JB_bin_5_GM000976 | -
Dipeptide transport via ABC system  met ala | ATP [cytosol] + H2O [cytosol] + Met L ala L C8H16N2O3S [extracellular space] -> ADP [cytosol] + H+ [cytosol] + Met L ala L C8H16N2O3S [cytosol] + Phosphate [cytosol] | several | - | JB_bin_5_GM000976 | -
Dipeptide transport via ABC system  gly asp | ATP [cytosol] + Gly asp L [extracellular space] + H2O [cytosol] -> ADP [cytosol] + Gly asp L [cytosol] + H+ [cytosol] + Phosphate [cytosol] | several | - | JB_bin_5_GM000976 | -
Dipeptide transport via ABC system  gly pro L | ATP [cytosol] + Gly pro L C7H12N2O3 [extracellular space] + H2O [cytosol] -> ADP [cytosol] + Gly pro L C7H12N2O3 [cytosol] + H+ [cytosol] + Phosphate [cytosol] | several | - | JB_bin_5_GM000976 | -
Dipeptide transport via ABC system  cgly | ATP [cytosol] + Cys Gly [extracellular space] + H2O [cytosol] -> ADP [cytosol] + Cys Gly [cytosol] + H+ [cytosol] + Phosphate [cytosol] | several | - | JB_bin_5_GM000976 | -
Dipeptide transport via ABC system  ala glu | Ala L glu L [extracellular space] + ATP [cytosol] + H2O [cytosol] -> ADP [cytosol] + Ala L glu L [cytosol] + H+ [cytosol] + Phosphate [cytosol] | several | - | JB_bin_5_GM000976 | -
Dipeptide transport via ABC system  gly asn | ATP [cytosol] + Gly asn L [extracellular space] + H2O [cytosol] -> ADP [cytosol] + Gly asn L [cytosol] + H+ [cytosol] + Phosphate [cytosol] | several | - | JB_bin_5_GM000976 | -
Iron (II) transport via ABC system | ATP [cytosol] + Fe2+ [extracellular space] + H2O [cytosol] -> ADP [cytosol] + Fe2+ [cytosol] + H+ [cytosol] + Phosphate [cytosol] | several | - | JB_bin_5_GM000157 or JB_bin_5_GM001023 | -
Glycine betaine transport via ABC system | ATP [cytosol] + Glycine betaine [extracellular space] + H2O [cytosol] -> ADP [cytosol] + Glycine betaine [cytosol] + H+ [cytosol] + Phosphate [cytosol] | several | - | JB_bin_5_GM000442 | -
Gly-Cys ABC transporters | ATP [cytosol] + Gly-Cys [extracellular space] + H2O [cytosol] -> ADP [cytosol] + Gly-Cys [cytosol] + Phosphate [cytosol] | several | - | JB_bin_5_GM000976 | -
Dipeptide transport via ABC system gly-gln | ATP [cytosol] + Gly-Gln [extracellular space] + H2O [cytosol] -> ADP [cytosol] + Gly-Gln [cytosol] + H+ [cytosol] + Phosphate [cytosol] | several | - | JB_bin_5_GM000976 | -
Tripeptide transport | ATP [cytosol] + Glycine-glycine-glutamine tripeptide [extracellular space] + H2O [cytosol] -> ADP [cytosol] + Glycine-glycine-glutamine tripeptide [cytosol] + H+ [cytosol] + Phosphate [cytosol] | several | - | JB_bin_5_GM000976 | -
Gly-Leu ABC transporters | ATP [cytosol] + Gly-Leu [extracellular space] + H2O [cytosol] -> ADP [cytosol] + Gly-Leu [cytosol] + Phosphate [cytosol] | several | - | JB_bin_5_GM000976 | -
Dipeptide transport via ABC system gly-met | ATP [cytosol] + Gly-Met [extracellular space] + H2O [cytosol] -> ADP [cytosol] + Gly-Met [cytosol] + H+ [cytosol] + Phosphate [cytosol] | several | - | JB_bin_5_GM000976 | -
Gly-Phe ABC transporters | ATP [cytosol] + Gly-Phe [extracellular space] + H2O [cytosol] -> ADP [cytosol] + Gly-Phe [cytosol] + Phosphate [cytosol] | several | - | JB_bin_5_GM000976 | -
Gly-Try ABC transporters | ATP [cytosol] + Gly-Tyr [extracellular space] + H2O [cytosol] -> ADP [cytosol] + Gly-Tyr [cytosol] + Phosphate [cytosol] | several | - | JB_bin_5_GM000976 | -
H2s transport (diffusion) | Hydrogen sulfide [cytosol] <-> Hydrogen sulfide [extracellular space] | several | - | none (spontaneous) | -
L isoleucine reversible transport via proton symport | H+ [extracellular space] + L-Isoleucine [extracellular space] -> H+ [cytosol] + L-Isoleucine [cytosol] | several | - | - | -
Potassium transport via uniport (facilitated diffusion) | Potassium [extracellular space] <-> Potassium [cytosol] | several | - | - | -
Tripeptide transport | ATP [cytosol] + H2O [cytosol] + Lysine-glutamine-glycine tripeptide [extracellular space] -> ADP [cytosol] + H+ [cytosol] + Lysine-glutamine-glycine tripeptide [cytosol] + Phosphate [cytosol] | several | - | JB_bin_5_GM000976 | -
D-methionine transport via ABC system | ATP [cytosol] + H2O [cytosol] + D-Methionine [extracellular space] -> ADP [cytosol] + H+ [cytosol] + D-Methionine [cytosol] + Phosphate [cytosol] | several | - | JB_bin_5_GM000809 | -
Magnesium transport in/out via permease (no H+) | Magnesium [cytosol] <-> Magnesium [extracellular space] | several | - | JB_bin_5_GM000508 or JB_bin_5_GM000814 or JB_bin_5_GM000885 | -
Manganese transport via ABC system | ATP [cytosol] + H2O [cytosol] + Manganese [extracellular space] -> ADP [cytosol] + H+ [cytosol] + Manganese [cytosol] + Phosphate [cytosol] | several | 3.6.3.35 | JB_bin_5_GM000918 | -
NADH: quinone oxidoreductas, NQR-type | 4 H+ [cytosol] + Sodium [cytosol] + NADH [cytosol] + Ubiquinone-8 [cytosol] -> 3 H+ [periplasm] + Sodium [periplasm] + NAD+ [cytosol] + Ubiquinol-8 [cytosol] | several | - | JB_bin_5_GM000220 and JB_bin_5_GM000221 and JB_bin_5_GM000223 and JB_bin_5_GM000224 and JB_bin_5_GM000225 | -
Ammonia ireversible transport (periplasm) | H+ [periplasm] + Ammonium [periplasm] -> H+ [cytosol] + Ammonium [cytosol] | several | - | JB_bin_5_GM000038 | -
Nickel transport in/out via permease(noH+) | Nickel [cytosol] <-> Nickel [extracellular space] | several | - | JB_bin_5_GM000814 | -
Propanoyl phosphate transport (transport mechanism unknown - evidence from biolog data) | Propanoyl phosphate [extracellular space] <-> Propanoyl phosphate [cytosol] | several | - | - | -
Tripeptide transport | ATP [cytosol] + H2O [cytosol] + Serine-glutamine-glycine tripeptide [extracellular space] -> ADP [cytosol] + H+ [cytosol] + Phosphate [cytosol] + Serine-glutamine-glycine tripeptide [cytosol] | several | - | JB_bin_5_GM000976 | -
Sulfate transport in via proton symport | H+ [extracellular space] + Sulfate [extracellular space] -> H+ [cytosol] + Sulfate [cytosol] | several | - | JB_bin_5_GM000149 | -
D-tartrate transport (transport mechanism unknown - evidence from biolog data) | D-tartrate [extracellular space] <-> D-tartrate [cytosol] | several | - | - | -
Thiamine transport via ABC system | ATP [cytosol] + H2O [cytosol] + Thiamin [extracellular space] -> ADP [cytosol] + H+ [cytosol] + Phosphate [cytosol] + Thiamin [cytosol] | several | - | - | -
Xylotriose ABC transport | ATP [cytosol] + H2O [cytosol] + Xylotriose [extracellular space] -> ADP [cytosol] + H+ [cytosol] + Phosphate [cytosol] + Xylotriose [cytosol] | several | - | - | -
ADD_xyl | Diphosphate [extracellular space] + H+ [extracellular space] -> Diphosphate [cytosol] + H+ [cytosol] | several | - | - | -
FEexchange | Iron (Fe3+) [extracellular space] <-> Iron (Fe3+) [cytosol] | several | - | - | -
PIexchange | Phosphate [extracellular space] <-> Phosphate [cytosol] | several | - | - | -
Acetoin transport via ABC system | R Acetoin [extracellular space] + ATP [cytosol] + H2O [cytosol] -> R Acetoin [cytosol] + ADP [cytosol] + H+ [cytosol] + Phosphate [cytosol] | several | - | JB_bin_5_GM000322 | -
Acetoin efflux  via ABC system | R Acetoin [cytosol] + ATP [cytosol] + H2O [cytosol] -> R Acetoin [extracellular space] + ADP [cytosol] + H+ [cytosol] + Phosphate [cytosol] | several | - | JB_bin_5_GM000322 | -
R acetoin diffusion | R Acetoin [extracellular space] <-> R Acetoin [cytosol] | several | - | - | -

Genes: JB_bin_5_GM000322, JB_bin_5_GM000976, JB_bin_5_GM000560, JB_bin_5_GM000508, JB_bin_5_GM000814, JB_bin_5_GM000885, JB_bin_5_GM000631, JB_bin_5_GM000157, JB_bin_5_GM001023, JB_bin_5_GM000442, JB_bin_5_GM000809, JB_bin_5_GM000918, JB_bin_5_GM000220, JB_bin_5_GM000221, JB_bin_5_GM000223, JB_bin_5_GM000224, JB_bin_5_GM000225, JB_bin_5_GM000038, JB_bin_5_GM000149